One subsystem of Limosilactobacillus_ingluviei_MAG_01_testmultiplegenomes (TheMEMOLab/SalmonMicrobialGenomeAtlas_SMGA), a genome-scale metabolic model of Limosilactobacillus ingluviei: 3 reactions and 3 genes.
The model file names no subsystems; reactions are grouped by the subsystem or pathway that their identifiers have in BiGG, VMH, KEGG or MetaCyc, so a group may be only a fragment of its pathway.

- L-Glutamate <-> D-Glutamate in the cytosol. glutamate racemase (EC 5.1.1.3), encoded by Limosilactobacillus_ingluviei_MAG_01__testmultiplegenomes.RAST.CDS.883.
- ATP + D-Glutamate + UDP-N-acetylmuramoyl-L-alanine -> H+ + ADP + Phosphate + UDP-N-acetylmuramoyl-L-alanyl-D-glutamate in the cytosol. UDP N acetylmuramoyl L alanine D glutamate ligaseADP forming (EC 6.3.2.9), encoded by Limosilactobacillus_ingluviei_MAG_01__testmultiplegenomes.RAST.CDS.121.
- ATP + L-Alanine + UDP-N-acetylmuramate -> H+ + ADP + Phosphate + UDP-N-acetylmuramoyl-L-alanine in the cytosol. UDP N acetylmuramate L alanine ligase ADP forming (EC 6.3.2.8), encoded by Limosilactobacillus_ingluviei_MAG_01__testmultiplegenomes.RAST.CDS.674.

Genes: Limosilactobacillus_ingluviei_MAG_01__testmultiplegenomes.RAST.CDS.883, Limosilactobacillus_ingluviei_MAG_01__testmultiplegenomes.RAST.CDS.121, Limosilactobacillus_ingluviei_MAG_01__testmultiplegenomes.RAST.CDS.674

Subsystem: D-Glutamine and D-glutamate metabolism